Path2Models BMID000000141912: Glycine, serine and threonine metabolism
Organism: Chlorobaculum parvum (strain NCIB 8327)
24 reactions and 32 genes.
The model assigns no subsystems; reactions are grouped by the KEGG pathway of their KEGG reaction, so a group may be only a fragment of its pathway. Arrows are two-way because the pipeline did not curate directions.

reaction | equation | compartment | EC | gene rule | PMID
L-serine hydro-lyase (adding homocysteine; L-cystathionine-forming) | H2O + L-cystathionine dizwitterion <-> homocysteine zwitterion + L-serine | intracellular | 4.2.1.22 | Cpar_0287 or MetaCyc_GH95_692_MONOMER | -
Trimethylaminoacetate:L-homosysteine S-methyltransferase | homocysteine zwitterion + betaine <-> N,N-dimethylglycine zwitterion + L-methionine zwitterion | intracellular | 2.1.1.5 | Cpar_0346 | -
O-phospho-L-serine phosphohydrolase | H2O + O-phospho-L-serine <-> L-serine + phosphate | intracellular | 3.1.3.2, 3.1.3.26, 3.1.3.3, 3.1.3.8 | Cpar_1870 or MetaCyc_GH95_1918_MONOMER | -
5,10-Methylenetetrahydrofolate:glycine hydroxymethyltransferase | (6R)-5,10-methylenetetrahydrofolate + H2O + glycine <-> L-serine + (6S)-5,6,7,8-tetrahydrofolate | intracellular | 2.1.2.1 | Cpar_1518 or Cpar_0418 or MetaCyc_GH95_1561_MONOMER | -
CDP-diacylglycerol:L-serine 3-phosphatidyltransferase | H(+) + CMP + 3-sn-phosphatidyl-L-serine <-> a CDP-diacylglycerol + L-serine | intracellular | 2.7.8.8 | Cpar_0816 or MetaCyc_GH95_846_MONOMER | -
L-serine hydro-lyase [adding 1-C-(indol-3-yl)glycerol 3-phosphate; L-tryptophan and glyceraldehyde-3-phosphate-forming] | H2O + D-glyceraldehyde 3-phosphate + L-tryptophan zwitterion <-> L-serine + (1S,2R)-1-C-(indol-3-yl)glycerol 3-phosphate(2-) | intracellular | 4.2.1.20 | Cpar_1362 or Cpar_1373 or Cpar_1846 or MetaCyc_GH95_1412_MONOMER or MetaCyc_GH95_1401_MONOMER or MetaCyc_GH95_1893_MONOMER | -
L-serine hydro-lyase (adding hydrogen sulfide, L-cysteine-forming) | H2O + L-cysteine zwitterion <-> H(+) + L-serine + hydrogen sulfide | intracellular | 4.2.1.22, 4.4.1.1 | Cpar_0287 | -
L-Serine:glyoxylate aminotransferase | L-serine + glyoxylate <-> glycine + 3-hydroxypyruvate | intracellular | 2.6.1.45 | Cpar_1518 | -
glycine:lipoylprotein oxidoreductase (decarboxylating and acceptor-aminomethylating) | CO(2) + S(8)-aminomethyldihydrolipoylprotein <-> glycine + lipoylprotein | intracellular | 1.4.4.2 | Cpar_0121 or Cpar_0563 | -
dihydrolipoylprotein:NAD+ oxidoreductase | H(+) + NADH(2-) + lipoylprotein <-> dihydrolipoylprotein + NAD(+) | intracellular | 1.8.1.4 | Cpar_0724 | -
S-aminomethyldihydrolipoylprotein:(6S)-tetrahydrofolate aminomethyltransferase (ammonia-forming) | NH4(+) + dihydrolipoylprotein + (6R)-5,10-methylenetetrahydrofolate <-> (6S)-5,6,7,8-tetrahydrofolate + S(8)-aminomethyldihydrolipoylprotein | intracellular | 2.1.2.10 | Cpar_0418 or Cpar_1518 | -
L-Homoserine:NAD+ oxidoreductase | H(+) + NADH(2-) + L-aspartate 4-semialdehyde <-> L-homoserine zwitterion + NAD(+) | intracellular | 1.1.1.3 | Cpar_1907 | -
ATP:L-homoserine O-phosphotransferase | H(+) + O-phosphonato-L-homoserine(2-) + ADP <-> ATP + L-homoserine zwitterion | intracellular | 2.7.1.39 | Cpar_1910 or MetaCyc_GH95_1963_MONOMER | -
L-homoserine:NADP+ oxidoreductase | H(+) + L-aspartate 4-semialdehyde + NADPH <-> L-homoserine zwitterion + NADP(+) | intracellular | 1.1.1.3 | Cpar_1907 or MetaCyc_GH95_1960_MONOMER | -
L-Aspartate-4-semialdehyde:NADP+ oxidoreductase (phosphorylating) | H(+) + 4-phosphonato-L-aspartic acid(2-) + NADPH <-> L-aspartate 4-semialdehyde + NADP(+) + phosphate | intracellular | 1.2.1.11 | Cpar_0283 or MetaCyc_GH95_297_MONOMER | -
3-Phospho-D-glycerate:NAD+ 2-oxidoreductase | H(+) + NADH(2-) + 3-phospho-hydroxypyruvate <-> 3-phospho-D-glycerate + NAD(+) | intracellular | 1.1.1.95 | - | -
2-Phospho-D-glycerate 2,3-phosphomutase | 3-phospho-D-glycerate <-> 2-phospho-D-glycerate | intracellular | 5.4.2.1, 5.4.2.4 | Cpar_1493 or MetaCyc_GH95_1536_MONOMER | -
L-threonine:NAD+ oxidoreductase | 2 H(+) + NADH(2-) + L-2-amino-3-oxobutanoate <-> L-threonine zwitterion + NAD(+) | intracellular | 1.1.1.103 | MetaCyc_GH95_903_MONOMER | -
O-phospho-L-homoserine phosphate-lyase (adding water;L-threonine-forming) | O-phosphonato-L-homoserine(2-) + H2O <-> L-threonine zwitterion + phosphate | intracellular | 4.2.3.1, 4.2.99.2 | Cpar_1911 or MetaCyc_GH95_1964_MONOMER | -
L-threonine ammonia-lyase (2-oxobutanoate-forming) | NH4(+) + 2-oxobutanoate <-> L-threonine zwitterion | intracellular | 4.3.1.19 | - | -
ATP:L-aspartate 4-phosphotransferase | ATP + L-aspartate(1-) <-> 4-phosphonato-L-aspartic acid(2-) + ADP | intracellular | 2.7.2.4 | Cpar_1907 or Cpar_2003 or MetaCyc_GH95_1960_MONOMER or MetaCyc_GH95_2056_MONOMER | -
3-Phosphoserine:2-oxoglutarate aminotransferase | 2-oxoglutarate + O-phospho-L-serine <-> 3-phospho-hydroxypyruvate + L-glutamate | intracellular | 2.6.1.52 | - | -
L-cystathionine cysteine-lyase (deaminating; 2-oxobutanoate-forming) | H2O + L-cystathionine dizwitterion <-> NH4(+) + 2-oxobutanoate + L-cysteine zwitterion | intracellular | 4.4.1.1 | MetaCyc_GH95_692_MONOMER | -
aminoacetone:oxygen oxidoreductase(deaminating) | NH4(+) + hydrogen peroxide + methylglyoxal <-> ammonioacetone + H2O + dioxygen | intracellular | 1.4.3.21, 1.4.3.4 | - | -